EMBL GEMs Paraclostridium bifermentans ATCC 638: Exchange and demand reactions
Organism: Paraclostridium bifermentans ATCC 638
146 reactions.

Boundary reactions, extracellular space, both ways: D-Glucose; H2O; H+; 2 Hydroxymethyl phenol; 2-Oxobutanoate; L-Leucine; 3'-AMP; 3'-cmp; 3'-GMP; 3-Methylbutanoic acid; L-alanine-D-glutamate-meso-2,6-diaminoheptanedioate; 3'-UMP; L-Alanine; Chloride; L-alanine-D-glutamate-meso-2,6-diaminoheptanedioate-D-alanine; 5-Methylthio-D-ribose; L Arabinitol; 4-Aminobutanoate; Acetaldehyde; N-Acetyl-D-glucosamine; Acetate; Choline; Phosphate; Riboflavin; Adenosine; Ammonium; Adenine; L-Malate; D-Alanyl-D-alanine; D-Alanine; Glycine; L-Serine; L-Threonine; L-Arginine; Cys-Gly; N-Acetyl-D-glucosamine(anhydrous)N-Acetylmuramic acid; Fe3+; Arbutin; L-Lysine; Ornithine; L-Aspartate; Potassium; L-Proline; Beta-Alanine; Cellobiose; Methanol; Alpha Methyl D glucoside; Beta Methylglucoside; Butyrate (n-C4:0); Benzoate; Calcium; 1,5-Diaminopentane; Cellulose (n=6 repeating units); Magnesium; Mn2+; Co2+; Zinc; Succinate; Formate; Oxalate; CO2; Carbon monoxide; Cu2+; O2; L-Glutamate; Cytidine; Deoxyadenosine; Deoxycytidine; Deoxyribose; D-Serine; Deoxyuridine; Ethanolamine; Ethanol; H2; Fe2+; D-Fructose; Fumarate; Galactitol; D-Glucosamine; D-Gluconate; D-Glucuronate; Beta-1,3/1,4-glucan (Barley, n=6, Glc beta1->3,4 Glc); Beta-1,3/1,4-glucan (Barley, n=4, Glc beta1->3,4 Glc); Glycerol 3-phosphate; D-Glyceraldehyde; Glycine betaine; Glycerol; Guanine; Hydrogen sulfide; L-Histidine; 4-Hydroxyphenylacetate; Hydroquinone; Hypoxanthine; Isobutyrate; L-Isoleucine; Myo-Inositol; Lactose; L-alanine-L-glutamate; L-Lactate; Laminaribiose; Maltoheptaose; D-Mannose; Two linked disacharide pentapeptide murein units (uncrosslinked, middle of chain); Two disacharide linked murein units, pentapeptide crosslinked tetrapeptide (A2pm->D-ala) (middle of chain); Two disacharide linked murein units, pentapeptide corsslinked tripeptide (A2pm->A2pm) (middle of chain); Three linked disacharide pentapeptide murein units (uncrosslinked, middle of chain); Three disacharide linked murein units (pentapeptide crosslinked tetrapeptide (A2pm->D-ala) tetrapeptide corsslinked tetrapeptide (A2pm->D-ala)) (middle of chain); Two disacharide linked murein units, tetrapeptide corsslinked tetrapeptide (A2pm->D-ala) (middle of chain); Three disacharide linked murein units (tetrapeptide crosslinked tetrapeptide (A2pm->D-ala) & tetrapeptide corsslinked tetrapeptide (A2pm->D-ala)) (middle of chain); Two linked disacharide pentapeptide and tetrapeptide murein units (uncrosslinked, middle of chain); Two linked disacharide tetrapeptide murein units (uncrosslinked, middle of chain); Two linked disacharide tetrapeptide and tripeptide murein units (uncrosslinked, middle of chain); Two linked disacharide pentapeptide and tripeptide murein units (uncrosslinked, middle of chain); Molybdate; Undecaprenyl-diphospho-N-acetylmuramoyl-(N-acetylglucosamine)-L-ala-D-glu-meso-2,6-diaminopimeloyl-D-ala-D-ala; Undecaprenyl diphosphate; Nitrous oxide; NMN; Nitrite; Nitrate; Uridine; (R)-Pantothenate; Propionate (n-C3:0); L-Prolinylglycine; Putrescine; Pyruvate; Sulfate; L-Tryptophan; L-Valine; Raffinose; Spermidine; Urea; D-Ribose; Salicin; Sulfur; Sucrose; Thiamin; Thymidine; Toluene; Undecaprenyl phosphate; Uracil; Xanthine.

Boundary reactions, cytosol, leaves the system: 4-Hydroxy-benzyl alcohol; 5'-deoxyribose; Bis-molybdopterin guanine dinucleotide; Siroheme.